One subsystem of Path2Models BMID000000141319, a genome-scale metabolic model of Staphylococcus aureus (strain Newman): 18 reactions and 10 genes.
The model assigns no subsystems; reactions are grouped by the KEGG pathway of their KEGG reaction, so a group may be only a fragment of its pathway. Arrows are two-way because the pipeline did not curate directions.

reaction | equation | compartment | EC | gene rule | PMID
butanoyl-CoA:acetyl-CoA C-butanoyltransferase | CoA + 3-oxohexanoyl-CoA <=> acetyl-CoA(4-) + butanoyl-CoA | intracellular | 2.3.1.155, 2.3.1.16, 2.3.1.9 | NWMN_0346 or NWMN_0167 | -
Hexanoyl-CoA:acetyl-CoA C-acyltransferase | CoA + 3-oxooctanoyl-CoA <=> acetyl-CoA(4-) + hexanoyl-CoA | intracellular | 2.3.1.155, 2.3.1.16, 2.3.1.9 | NWMN_0167 | -
Octanoyl-CoA:acetyl-CoA C-acyltransferase | CoA + 3-oxodecanoyl-CoA <=> acetyl-CoA(4-) + octanoyl-CoA(4-) | intracellular | 2.3.1.155, 2.3.1.16, 2.3.1.9 | NWMN_0167 | -
Decanoyl-CoA:acetyl-CoA C-acyltransferase | CoA + 3-oxolauroyl-CoA <=> acetyl-CoA(4-) + decanoyl-CoA | intracellular | 2.3.1.155, 2.3.1.16, 2.3.1.9 | NWMN_0167 | -
Lauroyl-CoA:acetyl-CoA C-acyltransferase | CoA + 3-oxotetradecanoyl-CoA <=> acetyl-CoA(4-) + lauroyl-CoA(4-) | intracellular | 2.3.1.155, 2.3.1.16, 2.3.1.9 | NWMN_0167 | -
myristoyl-CoA:acetylCoA C-myristoyltransferase | CoA + 3-oxopalmitoyl-CoA(4-) <=> acetyl-CoA(4-) + myristoyl-CoA(4-) | intracellular | 2.3.1.155, 2.3.1.16, 2.3.1.9 | NWMN_0167 | -
Acetyl-CoA:acetyl-CoA C-acetyltransferase | CoA + acetoacetyl-CoA(4-) <=> 2 acetyl-CoA(4-) | intracellular | 2.3.1.16, 2.3.1.9 | NWMN_0346 | -
Glutaryl-CoA:(acceptor) 2,3-oxidoreductase (decarboxylating) | H(+) + CO(2) + crotonoyl-CoA(4-) + FADH2 <=> 2 H(+) + glutaryl-CoA(5-) + FAD | intracellular | 1.3.8.6, 1.3.99.7 | NWMN_0169 | -
Palmitate:CoA ligase (AMP-forming) | diphosphate(3-) + AMP + palmitoyl-CoA <=> palmitate + CoA + ATP | intracellular | 6.2.1.12, 6.2.1.3 | NWMN_0170 | -
(S)-3-Hydroxybutanoyl-CoA:NAD+ oxidoreductase | H(+) + NADH(2-) + acetoacetyl-CoA(4-) <=> (S)-3-hydroxybutanoyl-CoA(4-) + NAD(+) | intracellular | 1.1.1.157, 1.1.1.211, 1.1.1.35 | NWMN_0168 | -
(S)-hydroxyhexanoyl-CoA:NAD+ oxidoreductase | H(+) + NADH(2-) + 3-oxohexanoyl-CoA <=> (S)-3-hydroxyhexanoyl-CoA + NAD(+) | intracellular | 1.1.1.211, 1.1.1.35 | NWMN_0168 | -
(S)-hydroxyoctanoyl-CoA:NAD+ oxidoreductase | H(+) + NADH(2-) + 3-oxooctanoyl-CoA <=> (S)-3-hydroxyoctanoyl-CoA + NAD(+) | intracellular | 1.1.1.211, 1.1.1.35 | NWMN_0168 | -
(S)-hydroxydecanoyl-CoA:NAD+ oxidoreductase | H(+) + NADH(2-) + 3-oxodecanoyl-CoA <=> (S)-3-hydroxydecanoyl-CoA + NAD(+) | intracellular | 1.1.1.211, 1.1.1.35 | NWMN_0168 | -
(S)-3-hydroxydodecanoyl-CoA:NAD+ oxidoreductase | H(+) + NADH(2-) + 3-oxolauroyl-CoA <=> (S)-3-hydroxylauroyl-CoA + NAD(+) | intracellular | 1.1.1.211, 1.1.1.35 | NWMN_0168 | -
primary_alcohol:NAD+ oxidoreductase | H(+) + NADH(2-) + aldehyde <=> NAD(+) + a primary alcohol | intracellular | 1.1.1.1, 1.1.1.71 | NWMN_0094 or NWMN_0577 | -
(S)-3-Hydroxytetradecanoyl-CoA:NAD+ oxidoreductase | H(+) + NADH(2-) + 3-oxotetradecanoyl-CoA <=> (S)-3-hydroxytetradecanoyl-CoA + NAD(+) | intracellular | 1.1.1.211, 1.1.1.35 | NWMN_0168 | -
Aldehyde:NAD+ oxidoreductase | H2O + aldehyde + NAD(+) <=> 2 H(+) + NADH(2-) + fatty acid anion | intracellular | 1.2.1.3, 1.2.1.5 | NWMN_0113 or NWMN_1858 or NWMN_2026 | -
(S)-3-Hydroxyhexadecanoyl-CoA:NAD+ oxidoreductase | H(+) + NADH(2-) + 3-oxopalmitoyl-CoA(4-) <=> NAD(+) + (S)-3-hydroxypalmitoyl-CoA | intracellular | 1.1.1.211, 1.1.1.35 | NWMN_0168 | -

Subsystem: Fatty acid degradation